One subsystem of Path2Models BMID000000140929, a genome-scale metabolic model of Desulfotomaculum reducens (strain MI-1): 3 reactions and 2 genes.
The model assigns no subsystems; reactions are grouped by the KEGG pathway of their KEGG reaction, so a group may be only a fragment of its pathway. Arrows are two-way because the pipeline did not curate directions.

reaction | equation | compartment | EC | gene rule | PMID
L-Valine:2-oxoglutarate aminotransferase | 3-methyl-2-oxobutanoate + L-glutamate <=> L-valine zwitterion + 2-oxoglutarate | intracellular | 2.6.1.42, 2.6.1.6 | Dred_2144 or MetaCyc_GHP6_2204_MONOMER | -
L-Isoleucine:2-oxoglutarate aminotransferase | 2-oxoglutarate + L-isoleucine zwitterion <=> (S)-3-methyl-2-oxovalerate + L-glutamate | intracellular | 2.6.1.42, 2.6.1.67 | Dred_2144 or MetaCyc_GHP6_2204_MONOMER | -
L-Leucine:2-oxoglutarate aminotransferase | 4-methyl-2-oxopentanoate + L-glutamate <=> L-leucine zwitterion + 2-oxoglutarate | intracellular | 2.6.1.42, 2.6.1.6, 2.6.1.67 | Dred_2144 or MetaCyc_GHP6_2204_MONOMER | -

Subsystem: Glucosinolate biosynthesis